A KEGG organism pathway
Organism: Glaesserella parasuis ZJ0906 (Prokaryotes > Bacteria > other Gammaproteobacteria > Glaesserella)
The steps and any description are KEGG's general ones. This genome's genes are matched to them by orthology.

## Genes
K756_01845: phage-like minor tail protein L [K26974]
K756_04070: phage-like minor tail protein L [K26974]
K756_04050: phage minor tail protein

The pathway described above: Virion - Bacteriophage lambda - Glaesserella parasuis ZJ0906
KEGG pathway hpaz03258
Class: Genetic Information Processing > Information processing in viruses
